A KEGG organism pathway
Organism: Mycobacterium sp. KMS (Prokaryotes > Bacteria > Actinomycetota > Mycobacterium)
Derived from the reference map by orthology, which does not show that the pathway is active here.

## Reaction sequence 1
1) Phthalate => Phthalate 3,4-cis-dihydrodiol. Phthalate + Oxygen + NADH + H+ <=> Phthalate 3,4-cis-dihydrodiol + NAD+ (R09227, EC 1.14.12.-). Catalysed by phthalate 3,4-dioxygenase subunit alpha: Mkms_1647; phthalate 3,4-dioxygenase subunit beta: Mkms_1648; phthalate 3,4-dioxygenase ferredoxin reductase component: Mkms_1651.
2) Phthalate 3,4-cis-dihydrodiol => 3,4-Dihydroxyphthalate. Phthalate 3,4-cis-dihydrodiol + NAD+ <=> 3,4-Dihydroxyphthalate + NADH + H+ (R09228, EC 1.3.1.-). Catalysed by phthalate 3,4-cis-dihydrodiol dehydrogenase: Mkms_1650.
3) 3,4-Dihydroxyphthalate => 3,4-Dihydroxybenzoate. 3,4-Dihydroxyphthalate <=> 3,4-Dihydroxybenzoate + CO2 (R01634, EC 4.1.1.69). Catalysed by 3,4-dihydroxyphthalate decarboxylase: Mkms_1713, Mkms_5614.

## Further reactions
cis-4,5-Dihydroxycyclohexa-1(6),2-diene-1,2-dicarboxylate => 4,5-Dihydroxyphthalate. cis-4,5-Dihydroxycyclohexa-1(6),2-diene-1,2-dicarboxylate + NAD+ <=> 4,5-Dihydroxyphthalate + NADH + H+ (R05275, EC 1.3.1.64). Catalysed by phthalate 4,5-cis-dihydrodiol dehydrogenase: Mkms_5612, Mkms_5840.
3,4-Dihydroxybenzoate => 3-Carboxy-cis,cis-muconate. 3,4-Dihydroxybenzoate + Oxygen <=> 3-Carboxy-cis,cis-muconate (R01631, EC 1.13.11.3). Catalysed by protocatechuate 3,4-dioxygenase, alpha subunit: Mkms_1675, Mkms_1727, Mkms_1743, Mkms_5633; protocatechuate 3,4-dioxygenase, beta subunit: Mkms_1726, Mkms_1742.
Phenanthrene => (+)-cis-3,4-Dihydrophenanthrene-3,4-diol. Phenanthrene + NADH + H+ + Oxygen <=> (+)-cis-3,4-Dihydrophenanthrene-3,4-diol + NAD+ (R05843, EC 1.13.11.-). Catalysed by PAH dioxygenase large subunit: Mkms_1668, Mkms_5626; PAH dioxygenase small subunit: Mkms_1660, Mkms_1667, Mkms_5621, Mkms_5625.
(+)-cis-3,4-Dihydrophenanthrene-3,4-diol => Phenanthrene-3,4-diol. (+)-cis-3,4-Dihydrophenanthrene-3,4-diol + NAD+ <=> Phenanthrene-3,4-diol + NADH + H+ (R04151, EC 1.3.1.49). Catalysed by cis-3,4-dihydrophenanthrene-3,4-diol dehydrogenase: Mkms_1714, Mkms_5615.
Phenanthrene-3,4-diol => 2-Hydroxy-2H-benzo[h]chromene-2-carboxylate. Phenanthrene-3,4-diol + Oxygen <=> 2-Hydroxy-2H-benzo[h]chromene-2-carboxylate (R05650, EC 1.13.11.-). Catalysed by extradiol dioxygenase: Mkms_1656, Mkms_1715, Mkms_5616.
cis-4-(1'-Hydroxynaphth-2'-yl)-2-oxobut-3-enoate => 1-Hydroxy-2-naphthaldehyde. cis-4-(1'-Hydroxynaphth-2'-yl)-2-oxobut-3-enoate + H2O <=> 1-Hydroxy-2-naphthaldehyde + Pyruvate (R05648, EC 4.1.2.-). Catalysed by hydratase-aldolase: Mkms_1658.
1-Hydroxy-2-naphthaldehyde => 1-Hydroxy-2-naphthoate. 1-Hydroxy-2-naphthaldehyde + NAD+ + H2O <=> 1-Hydroxy-2-naphthoate + NADH + H+ (R05649, EC 1.2.1.-). Catalysed by aldehyde dehydrogenase: Mkms_1663, Mkms_5624.
1-Hydroxy-2-naphthoate => (3Z)-4-(2-Carboxyphenyl)-2-oxobut-3-enoate. 1-Hydroxy-2-naphthoate + Oxygen <=> (3Z)-4-(2-Carboxyphenyl)-2-oxobut-3-enoate (R07657, EC 1.13.11.38). Catalysed by 1-hydroxy-2-naphthoate dioxygenase: Mkms_1654.
(3Z)-4-(2-Carboxyphenyl)-2-oxobut-3-enoate => 2-Carboxybenzaldehyde. (3Z)-4-(2-Carboxyphenyl)-2-oxobut-3-enoate + H2O <=> 2-Carboxybenzaldehyde + Pyruvate (R07713, EC 4.1.2.34). Catalysed by 4-(2-carboxyphenyl)-2-oxobut-3-enoate aldolase: Mkms_1655.
2-Carboxybenzaldehyde => Phthalate. 2-Carboxybenzaldehyde + NAD+ + H2O <=> Phthalate + NADH + H+ (R05643, EC 1.2.1.78). Catalysed by 2-formylbenzoate dehydrogenase: Mkms_1687, Mkms_5636.

Name of this pathway: Polycyclic aromatic hydrocarbon degradation - Mycobacterium sp. KMS
KEGG pathway mkm00624
Class: Metabolism > Xenobiotics biodegradation and metabolism

## Modules complete in this genome
Phthalate degradation, phthalate => protocatechuate (M00636)
